Threonine degradation in Legionella pneumophila subsp. pneumophila str. Philadelphia 1
Subsystem of Legionella pneumophila subsp. pneumophila str. Philadelphia 1 SEED model (ModelSEED/ProjectNotebooks), a genome-scale metabolic model of Legionella pneumophila subsp. pneumophila str. Philadelphia 1. It holds 3 reactions and 3 genes.

- Acetyl-CoA + Glycine ⇌ CoA + L-2-Amino-acetoacetate in the cytosol. Succinyl-CoA:glycine C-succinyl-transferase(decarboxylating) (EC 2.3.1.29), encoded by peg.2379.
- NAD + L-Threonine ⇌ NADH + H+ + L-2-Amino-acetoacetate in the cytosol. L-Threonine:NAD+ oxidoreductase (EC 1.1.1.103), encoded by peg.2380.
- H2O + O2 + Aminoacetone → NH3 + H2O2 + 2-Oxopropanal in the cytosol. Aminoacetone:oxygen oxidoreductase(deaminating)(flavin-containing) (EC 1.4.3.4), encoded by peg.2848.

Genes: peg.2379, peg.2848, peg.2380